GCF_000203855.3_ASM20385v3_genomic (zimmmermann-kogadeeva-group/GEMsembler), a genome-scale metabolic model of an organism or community that the file does not name: subsystems with one or two reactions (part 5 of 5)

pederin biosynthesis
- Malonyl-CoA + ACP -> CoA + Malonyl-acyl-carrierprotein- in the cytosol. Malonyl-CoA:[acyl-carrier-protein] S-malonyltransferase (EC 2.3.1.85, 2.3.1.86), encoded by NC_004567.2_2655134_2654364 or NC_004567.2_1821907_1820633.

PWY-8438
- Malonyl-CoA + ACP -> CoA + Malonyl-acyl-carrierprotein- in the cytosol. Malonyl-CoA:[acyl-carrier-protein] S-malonyltransferase (EC 2.3.1.85, 2.3.1.86), encoded by NC_004567.2_2655134_2654364 or NC_004567.2_1821907_1820633.

photosynthesis light reactions
- H+ + NADP + 2 Reducedferredoxin -> NADPH + 2 Oxidizedferredoxin in the cytosol. Ferredoxin:NADP+ oxidoreductase (EC 1.18.1.2, 1.6.7.1), encoded by NC_004567.2_2304811_2303831.

NADPH to cytochrome c oxidase via plastocyanin
- H+ + NADP + 2 Reducedferredoxin -> NADPH + 2 Oxidizedferredoxin in the cytosol. Ferredoxin:NADP+ oxidoreductase (EC 1.18.1.2, 1.6.7.1), encoded by NC_004567.2_2304811_2303831.

acyl carrier protein activation
- CoA + apo-ACP <-> H+ + Adenosine 3-5-bisphosphate + ACP in the cytosol. CoA:apo-[acyl-carrier-protein] pantetheinephosphotransferase (EC 2.7.8.7), encoded by NC_004567.2_467904_468263.

acyl carrier protein metabolism
- CoA + apo-ACP <-> H+ + Adenosine 3-5-bisphosphate + ACP in the cytosol. CoA:apo-[acyl-carrier-protein] pantetheinephosphotransferase (EC 2.7.8.7), encoded by NC_004567.2_467904_468263.

petrobactin biosynthesis
- CoA + apo-ACP <-> H+ + Adenosine 3-5-bisphosphate + ACP in the cytosol. CoA:apo-[acyl-carrier-protein] pantetheinephosphotransferase (EC 2.7.8.7), encoded by NC_004567.2_467904_468263.

NADH to cytochrome bo oxidase electron transfer I
- H+ + NADH + Q -> NAD + QH2 in the cytosol. NADH:ubiquinone oxidoreductase (EC 1.6.5.9), encoded by NC_004567.2_288949_290124 or NC_004567.2_2750380_2751255.

NADH to cytochrome bo oxidase electron transfer II
- H+ + NADH + Q -> NAD + QH2 in the cytosol. NADH:ubiquinone oxidoreductase (EC 1.6.5.9), encoded by NC_004567.2_288949_290124 or NC_004567.2_2750380_2751255.
- H+ + NADH + Ubiquinone-8 -> NAD + Ubiquinol-8 in the cytosol. DPNH-coenzyme Q reductase (EC 1.6.5.9), encoded by NC_004567.2_288949_290124.

Fe(II) oxidation
- H+ + NADH + Q -> NAD + QH2 in the cytosol. NADH:ubiquinone oxidoreductase (EC 1.6.5.9), encoded by NC_004567.2_288949_290124 or NC_004567.2_2750380_2751255.

menaquinol-4 biosynthesis II
- H+ + NADH + Q -> NAD + QH2 in the cytosol. NADH:ubiquinone oxidoreductase (EC 1.6.5.9), encoded by NC_004567.2_288949_290124 or NC_004567.2_2750380_2751255.
- H+ + NADH + Ubiquinone-8 -> NAD + Ubiquinol-8 in the cytosol. DPNH-coenzyme Q reductase (EC 1.6.5.9), encoded by NC_004567.2_288949_290124.

starch degradation IV
- H2O + Cyclomaltodextrin <-> Maltodextrin in the cytosol. Cyclomaltodextrin dextrin-hydrolase (decyclizing) (EC 3.2.1.54, 3.2.1.12, 3.2.1.13), encoded by NC_004567.2_2450836_2449721.

L-selenocysteine biosynthesis I (bacteria)
- ATP + L-Serine + tRNA(Ser) <-> PPi + 2 H+ + AMP + L-Seryl-tRNA(Ser) in the cytosol. L-Serine:tRNA(Ser) ligase (AMP-forming) (EC 6.1.1.11), encoded by NC_004567.2_933125_934387 or NC_004567.2_448814_450082.

L-selenocysteine biosynthesis II (archaea and eukaryotes)
- ATP + L-Serine + tRNA(Ser) <-> PPi + 2 H+ + AMP + L-Seryl-tRNA(Ser) in the cytosol. L-Serine:tRNA(Ser) ligase (AMP-forming) (EC 6.1.1.11), encoded by NC_004567.2_933125_934387 or NC_004567.2_448814_450082.

queuosine biosynthesis
- Base Q + tRNA guanine <-> H+ + Guanine + tRNA queuine in the cytosol. tRNA-guanine:queuine tRNA-ribosyltransferase (EC 2.4.2.29), encoded by NC_004567.2_2062778_2061648.

queuosine biosynthesis III (queuosine salvage)
- Base Q + tRNA guanine <-> H+ + Guanine + tRNA queuine in the cytosol. tRNA-guanine:queuine tRNA-ribosyltransferase (EC 2.4.2.29), encoded by NC_004567.2_2062778_2061648.

mRNA capping I
- GTP + (5')ppPur-mRNA <-> PPi + H+ + G(5')pppR-RNA in the cytosol. GTP:mRNA guanylyltransferase (EC 2.7.7.50), encoded by NC_004567.2_2718549_2716723 or NC_004567.2_2990655_2988649 or NC_004567.2_3046918_3048858 or NC_004567.2_2960523_2962304.
- S-Adenosyl-L-methionine + G(5')pppR-RNA <-> S-Adenosyl-homocysteine + m7G(5')pppR-RNA in the cytosol. S-Adenosyl-L-methionine:mRNA (guanine-N7-)-methyltransferase (EC 2.1.1.56), encoded by NC_004567.2_2718549_2716723 or NC_004567.2_2990655_2988649 or NC_004567.2_3046918_3048858 or NC_004567.2_2960523_2962304.

L-cysteine biosynthesis II (tRNA-dependent)
- H2O + N-Substituted aminoacyl-tRNA <-> H+ + tRNA + N-Substituted amino acid in the cytosol. Aminoacyl-tRNA aminoacylhydrolase (EC 3.1.1.29), encoded by NC_004567.2_486758_487315.

galactolipid biosynthesis I
- UDP-galactose + MGDG <-> UDP + DGDG in the cytosol. rxn06700 (EC 2.4.1.241), encoded by NC_004567.2_1159680_1160879.

galactolipid biosynthesis II
- UDP-galactose + MGDG <-> UDP + DGDG in the cytosol. rxn06700 (EC 2.4.1.241), encoded by NC_004567.2_1159680_1160879.

gala-series glycosphingolipids biosynthesis
- UDP-galactose + MGDG <-> UDP + DGDG in the cytosol. rxn06700 (EC 2.4.1.241), encoded by NC_004567.2_1159680_1160879.

tetrapyrrole biosynthesis I (from glutamate)
- ATP + L-Glutamate + tRNA-Glu -> PPi + H+ + AMP + L-Glutamyl-tRNA-Glu in the cytosol. L-Glutamate:tRNA(Glu) ligase (AMP-forming) (EC 6.1.1.17), encoded by NC_004567.2_579551_581020.

lovastatin biosynthesis
- 18 H+ + 11 NADPH + S-Adenosyl-L-methionine + Acetyl-CoA + 8 Malonyl-CoA -> 6 H2O + 8 CO2 + 11 NADP + 9 CoA + S-Adenosyl-homocysteine + Dihydromonacolin L in the cytosol. acyl-CoA:malonyl-CoA C-acyltransferase (decarboxylating, oxoacyl- and enoyl-reducing, thioester-hydrolysing) (EC 2.3.1.161), encoded by NC_004567.2_538820_547426 or NC_004567.2_537698_546436 or NC_004567.2_544766_550726.

L-ascorbate biosynthesis I (L-galactose pathway)
- NAD + L-Galactose <-> H+ + NADH + L-Galactono-1,4-lactone in the cytosol. L-galactose:NAD+ 1-oxidoreductase (EC 1.1.1.316), encoded by NC_004567.2_2953795_2954688 or NC_004567.2_2761435_2760506.
- Phosphate + H+ + GDP-L-galactose -> GDP + L-Galactose 1-phosphate in the cytosol. rxn07493 (EC 2.7.7.69), encoded by NC_004567.2_2258903_2256927 or NC_004567.2_2642886_2644805.

VTC2 cycle
- Phosphate + H+ + GDP-L-galactose -> GDP + L-Galactose 1-phosphate in the cytosol. rxn07493 (EC 2.7.7.69), encoded by NC_004567.2_2258903_2256927 or NC_004567.2_2642886_2644805.

extended VTC2 cycle
- Phosphate + H+ + GDP-L-galactose -> GDP + L-Galactose 1-phosphate in the cytosol. rxn07493 (EC 2.7.7.69), encoded by NC_004567.2_2258903_2256927 or NC_004567.2_2642886_2644805.

enterobacterial common antigen biosynthesis
- UDP-N-acetylglucosamine + Undecaprenylphosphate <-> UMP + Undecaprenyl diphospho N-acetyl-glucosamine in the cytosol. UDP-N-acetyl-D-glucosamine:undecaprenyl-phosphate N-acetyl-D-glucosamine phosphotransferase (EC 2.7.8.33), encoded by NC_004567.2_669305_670363.

H. pylori 26695 O-antigen biosynthesis
- UDP-N-acetylglucosamine + Undecaprenylphosphate <-> UMP + Undecaprenyl diphospho N-acetyl-glucosamine in the cytosol. UDP-N-acetyl-D-glucosamine:undecaprenyl-phosphate N-acetyl-D-glucosamine phosphotransferase (EC 2.7.8.33), encoded by NC_004567.2_669305_670363.

Escherichia coli serotype O:86 O antigen biosynthesis
- UDP-N-acetylglucosamine + Undecaprenylphosphate <-> UMP + Undecaprenyl diphospho N-acetyl-glucosamine in the cytosol. UDP-N-acetyl-D-glucosamine:undecaprenyl-phosphate N-acetyl-D-glucosamine phosphotransferase (EC 2.7.8.33), encoded by NC_004567.2_669305_670363.

Escherichia coli serotype O:104 O antigen biosynthesis
- UDP-N-acetylglucosamine + Undecaprenylphosphate <-> UMP + Undecaprenyl diphospho N-acetyl-glucosamine in the cytosol. UDP-N-acetyl-D-glucosamine:undecaprenyl-phosphate N-acetyl-D-glucosamine phosphotransferase (EC 2.7.8.33), encoded by NC_004567.2_669305_670363.

Escherichia coli serotype O:9a O antigen biosynthesis
- UDP-N-acetylglucosamine + Undecaprenylphosphate <-> UMP + Undecaprenyl diphospho N-acetyl-glucosamine in the cytosol. UDP-N-acetyl-D-glucosamine:undecaprenyl-phosphate N-acetyl-D-glucosamine phosphotransferase (EC 2.7.8.33), encoded by NC_004567.2_669305_670363.

Escherichia coli serotype O:77/Salmonella enterica serotype O:6,14 O antigen biosynthesis
- UDP-N-acetylglucosamine + Undecaprenylphosphate <-> UMP + Undecaprenyl diphospho N-acetyl-glucosamine in the cytosol. UDP-N-acetyl-D-glucosamine:undecaprenyl-phosphate N-acetyl-D-glucosamine phosphotransferase (EC 2.7.8.33), encoded by NC_004567.2_669305_670363.

Salmonella enterica serotype O:18 O antigen biosynthesis
- UDP-N-acetylglucosamine + Undecaprenylphosphate <-> UMP + Undecaprenyl diphospho N-acetyl-glucosamine in the cytosol. UDP-N-acetyl-D-glucosamine:undecaprenyl-phosphate N-acetyl-D-glucosamine phosphotransferase (EC 2.7.8.33), encoded by NC_004567.2_669305_670363.

Salmonella enterica serotype O:6,7 O antigen biosynthesis
- UDP-N-acetylglucosamine + Undecaprenylphosphate <-> UMP + Undecaprenyl diphospho N-acetyl-glucosamine in the cytosol. UDP-N-acetyl-D-glucosamine:undecaprenyl-phosphate N-acetyl-D-glucosamine phosphotransferase (EC 2.7.8.33), encoded by NC_004567.2_669305_670363.

Escherichia coli serotype O:15 O antigen biosynthesis
- UDP-N-acetylglucosamine + Undecaprenylphosphate <-> UMP + Undecaprenyl diphospho N-acetyl-glucosamine in the cytosol. UDP-N-acetyl-D-glucosamine:undecaprenyl-phosphate N-acetyl-D-glucosamine phosphotransferase (EC 2.7.8.33), encoded by NC_004567.2_669305_670363.

Escherichia coli serotype O:7 O antigen biosynthesis
- UDP-N-acetylglucosamine + Undecaprenylphosphate <-> UMP + Undecaprenyl diphospho N-acetyl-glucosamine in the cytosol. UDP-N-acetyl-D-glucosamine:undecaprenyl-phosphate N-acetyl-D-glucosamine phosphotransferase (EC 2.7.8.33), encoded by NC_004567.2_669305_670363.

Escherichia coli serotype O:8 O antigen biosynthesis
- UDP-N-acetylglucosamine + Undecaprenylphosphate <-> UMP + Undecaprenyl diphospho N-acetyl-glucosamine in the cytosol. UDP-N-acetyl-D-glucosamine:undecaprenyl-phosphate N-acetyl-D-glucosamine phosphotransferase (EC 2.7.8.33), encoded by NC_004567.2_669305_670363.

Escherichia coli serotype O:55/Salmonella enterica serotype O:50 O antigen biosynthesis
- UDP-N-acetylglucosamine + Undecaprenylphosphate <-> UMP + Undecaprenyl diphospho N-acetyl-glucosamine in the cytosol. UDP-N-acetyl-D-glucosamine:undecaprenyl-phosphate N-acetyl-D-glucosamine phosphotransferase (EC 2.7.8.33), encoded by NC_004567.2_669305_670363.

Escherichia coli serotype O:56 O antigen biosynthesis
- UDP-N-acetylglucosamine + Undecaprenylphosphate <-> UMP + Undecaprenyl diphospho N-acetyl-glucosamine in the cytosol. UDP-N-acetyl-D-glucosamine:undecaprenyl-phosphate N-acetyl-D-glucosamine phosphotransferase (EC 2.7.8.33), encoded by NC_004567.2_669305_670363.

Escherichia coli serotype O:107 O antigen biosynthesis
- UDP-N-acetylglucosamine + Undecaprenylphosphate <-> UMP + Undecaprenyl diphospho N-acetyl-glucosamine in the cytosol. UDP-N-acetyl-D-glucosamine:undecaprenyl-phosphate N-acetyl-D-glucosamine phosphotransferase (EC 2.7.8.33), encoded by NC_004567.2_669305_670363.

Escherichia coli serotype O:117 O antigen biosynthesis
- UDP-N-acetylglucosamine + Undecaprenylphosphate <-> UMP + Undecaprenyl diphospho N-acetyl-glucosamine in the cytosol. UDP-N-acetyl-D-glucosamine:undecaprenyl-phosphate N-acetyl-D-glucosamine phosphotransferase (EC 2.7.8.33), encoded by NC_004567.2_669305_670363.

Escherichia coli serotype O:111/Salmonella enterica serotype O:35 O antigen biosynthesis
- UDP-N-acetylglucosamine + Undecaprenylphosphate <-> UMP + Undecaprenyl diphospho N-acetyl-glucosamine in the cytosol. UDP-N-acetyl-D-glucosamine:undecaprenyl-phosphate N-acetyl-D-glucosamine phosphotransferase (EC 2.7.8.33), encoded by NC_004567.2_669305_670363.

Escherichia coli serotype O:128 O antigen biosynthesis
- UDP-N-acetylglucosamine + Undecaprenylphosphate <-> UMP + Undecaprenyl diphospho N-acetyl-glucosamine in the cytosol. UDP-N-acetyl-D-glucosamine:undecaprenyl-phosphate N-acetyl-D-glucosamine phosphotransferase (EC 2.7.8.33), encoded by NC_004567.2_669305_670363.

Escherichia coli serotype O:157/Salmonella enterica serotype O:30 O antigen biosynthesis
- UDP-N-acetylglucosamine + Undecaprenylphosphate <-> UMP + Undecaprenyl diphospho N-acetyl-glucosamine in the cytosol. UDP-N-acetyl-D-glucosamine:undecaprenyl-phosphate N-acetyl-D-glucosamine phosphotransferase (EC 2.7.8.33), encoded by NC_004567.2_669305_670363.

Escherichia coli serotype O:152 O antigen biosynthesis
- UDP-N-acetylglucosamine + Undecaprenylphosphate <-> UMP + Undecaprenyl diphospho N-acetyl-glucosamine in the cytosol. UDP-N-acetyl-D-glucosamine:undecaprenyl-phosphate N-acetyl-D-glucosamine phosphotransferase (EC 2.7.8.33), encoded by NC_004567.2_669305_670363.

Salmonella enterica serotype O:13 O antigen biosynthesis
- UDP-N-acetylglucosamine + Undecaprenylphosphate <-> UMP + Undecaprenyl diphospho N-acetyl-glucosamine in the cytosol. UDP-N-acetyl-D-glucosamine:undecaprenyl-phosphate N-acetyl-D-glucosamine phosphotransferase (EC 2.7.8.33), encoded by NC_004567.2_669305_670363.

Escherichia coli serotype O:127 O antigen biosynthesis
- UDP-N-acetylglucosamine + Undecaprenylphosphate <-> UMP + Undecaprenyl diphospho N-acetyl-glucosamine in the cytosol. UDP-N-acetyl-D-glucosamine:undecaprenyl-phosphate N-acetyl-D-glucosamine phosphotransferase (EC 2.7.8.33), encoded by NC_004567.2_669305_670363.

Shigella boydii serotype 6 O antigen biosynthesis
- UDP-N-acetylglucosamine + Undecaprenylphosphate <-> UMP + Undecaprenyl diphospho N-acetyl-glucosamine in the cytosol. UDP-N-acetyl-D-glucosamine:undecaprenyl-phosphate N-acetyl-D-glucosamine phosphotransferase (EC 2.7.8.33), encoded by NC_004567.2_669305_670363.

Escherichia coli serotype O:169 O antigen biosynthesis
- UDP-N-acetylglucosamine + Undecaprenylphosphate <-> UMP + Undecaprenyl diphospho N-acetyl-glucosamine in the cytosol. UDP-N-acetyl-D-glucosamine:undecaprenyl-phosphate N-acetyl-D-glucosamine phosphotransferase (EC 2.7.8.33), encoded by NC_004567.2_669305_670363.

Escherichia coli serotype O:183/Shigella boydii serotype O:10 O antigen biosynthesis
- UDP-N-acetylglucosamine + Undecaprenylphosphate <-> UMP + Undecaprenyl diphospho N-acetyl-glucosamine in the cytosol. UDP-N-acetyl-D-glucosamine:undecaprenyl-phosphate N-acetyl-D-glucosamine phosphotransferase (EC 2.7.8.33), encoded by NC_004567.2_669305_670363.

Escherichia coli serotype O:21/Salmonella enterica serotype O:38 O antigen biosynthesis
- UDP-N-acetylglucosamine + Undecaprenylphosphate <-> UMP + Undecaprenyl diphospho N-acetyl-glucosamine in the cytosol. UDP-N-acetyl-D-glucosamine:undecaprenyl-phosphate N-acetyl-D-glucosamine phosphotransferase (EC 2.7.8.33), encoded by NC_004567.2_669305_670363.

Salmonella enterica serotype O:39 O antigen biosynthesis
- UDP-N-acetylglucosamine + Undecaprenylphosphate <-> UMP + Undecaprenyl diphospho N-acetyl-glucosamine in the cytosol. UDP-N-acetyl-D-glucosamine:undecaprenyl-phosphate N-acetyl-D-glucosamine phosphotransferase (EC 2.7.8.33), encoded by NC_004567.2_669305_670363.

Escherichia coli serotype O:71/Salmonella enterica serotype O:28ac O antigen biosynthesis
- UDP-N-acetylglucosamine + Undecaprenylphosphate <-> UMP + Undecaprenyl diphospho N-acetyl-glucosamine in the cytosol. UDP-N-acetyl-D-glucosamine:undecaprenyl-phosphate N-acetyl-D-glucosamine phosphotransferase (EC 2.7.8.33), encoded by NC_004567.2_669305_670363.

Escherichia coli serotype O:51/Salmonella enterica serotype O:57 O antigen biosynthesis
- UDP-N-acetylglucosamine + Undecaprenylphosphate <-> UMP + Undecaprenyl diphospho N-acetyl-glucosamine in the cytosol. UDP-N-acetyl-D-glucosamine:undecaprenyl-phosphate N-acetyl-D-glucosamine phosphotransferase (EC 2.7.8.33), encoded by NC_004567.2_669305_670363.

Escherichia coli serotype O:177 O antigen biosynthesis
- UDP-N-acetylglucosamine + Undecaprenylphosphate <-> UMP + Undecaprenyl diphospho N-acetyl-glucosamine in the cytosol. UDP-N-acetyl-D-glucosamine:undecaprenyl-phosphate N-acetyl-D-glucosamine phosphotransferase (EC 2.7.8.33), encoded by NC_004567.2_669305_670363.

Escherichia coli serotype O:9 O antigen biosynthesis
- UDP-N-acetylglucosamine + Undecaprenylphosphate <-> UMP + Undecaprenyl diphospho N-acetyl-glucosamine in the cytosol. UDP-N-acetyl-D-glucosamine:undecaprenyl-phosphate N-acetyl-D-glucosamine phosphotransferase (EC 2.7.8.33), encoded by NC_004567.2_669305_670363.

Escherichia coli serotype O:2 O antigen biosynthesis
- UDP-N-acetylglucosamine + Undecaprenylphosphate <-> UMP + Undecaprenyl diphospho N-acetyl-glucosamine in the cytosol. UDP-N-acetyl-D-glucosamine:undecaprenyl-phosphate N-acetyl-D-glucosamine phosphotransferase (EC 2.7.8.33), encoded by NC_004567.2_669305_670363.

Escherichia coli serotype O:50 O antigen biosynthesis
- UDP-N-acetylglucosamine + Undecaprenylphosphate <-> UMP + Undecaprenyl diphospho N-acetyl-glucosamine in the cytosol. UDP-N-acetyl-D-glucosamine:undecaprenyl-phosphate N-acetyl-D-glucosamine phosphotransferase (EC 2.7.8.33), encoded by NC_004567.2_669305_670363.

Escherichia coli serotype O:149/Shigella boydii serotype O1 O antigen biosynthesis
- UDP-N-acetylglucosamine + Undecaprenylphosphate <-> UMP + Undecaprenyl diphospho N-acetyl-glucosamine in the cytosol. UDP-N-acetyl-D-glucosamine:undecaprenyl-phosphate N-acetyl-D-glucosamine phosphotransferase (EC 2.7.8.33), encoded by NC_004567.2_669305_670363.

Escherichia coli serotype O:52 O antigen biosynthesis
- UDP-N-acetylglucosamine + Undecaprenylphosphate <-> UMP + Undecaprenyl diphospho N-acetyl-glucosamine in the cytosol. UDP-N-acetyl-D-glucosamine:undecaprenyl-phosphate N-acetyl-D-glucosamine phosphotransferase (EC 2.7.8.33), encoded by NC_004567.2_669305_670363.

Escherichia coli serotype O:49 O antigen biosynthesis
- UDP-N-acetylglucosamine + Undecaprenylphosphate <-> UMP + Undecaprenyl diphospho N-acetyl-glucosamine in the cytosol. UDP-N-acetyl-D-glucosamine:undecaprenyl-phosphate N-acetyl-D-glucosamine phosphotransferase (EC 2.7.8.33), encoded by NC_004567.2_669305_670363.

glycogen biosynthesis II (from UDP-D-Glucose)
- branching glycogen -> Glycogen in the cytosol. 1,4-alpha-glucan branching enzyme (glycogen -> bglycogen) (EC 2.4.1.18), encoded by NC_004567.2_21135_23108.
- Amylose <-> Glycogen in the cytosol. 1,4-alpha-glucan branching enzyme (EC 2.4.1.18), encoded by NC_004567.2_21135_23108.

D-galactarate degradation I
- ATP + Glycerate -> H+ + ADP + 2-Phospho-D-glycerate in the cytosol. ATP:(R)-glycerate 2-phosphotransferase (EC 2.7.1.31), encoded by NC_004567.2_2906554_2905460.

D-glucarate degradation I
- ATP + Glycerate -> H+ + ADP + 2-Phospho-D-glycerate in the cytosol. ATP:(R)-glycerate 2-phosphotransferase (EC 2.7.1.31), encoded by NC_004567.2_2906554_2905460.

glycolate and glyoxylate degradation I
- ATP + Glycerate -> H+ + ADP + 2-Phospho-D-glycerate in the cytosol. ATP:(R)-glycerate 2-phosphotransferase (EC 2.7.1.31), encoded by NC_004567.2_2906554_2905460.

2-O-alpha-mannosyl-D-glycerate degradation
- ATP + Glycerate -> H+ + ADP + 2-Phospho-D-glycerate in the cytosol. ATP:(R)-glycerate 2-phosphotransferase (EC 2.7.1.31), encoded by NC_004567.2_2906554_2905460.

pyruvate to cytochrome bo oxidase electron transfer
- H2O + Pyruvate + Ubiquinone-8 -> CO2 + Acetate + Ubiquinol-8 in the cytosol. pyruvic (cytochrome b1) dehydrogenase (EC 1.2.5.1, 1.2.2.2), encoded by NC_004567.2_3205614_3204046 or NC_004567.2_2343321_2341681 or NC_004567.2_787645_789204 or NC_004567.2_790705_792294 or NC_004567.2_3208132_3206459.

malonate decarboxylase activation
- ATP + Dephospho-CoA <-> Adenine + 2'-(5''-triphosphoribosyl)-3'-dephospho-CoA in the cytosol. ATP:3'-dephospho-CoA 5-triphosphoribosyltransferase (EC 2.4.2.52, 2.7.8.25), encoded by NC_004567.2_995052_995891.

acetoin degradation
- NAD + CoA + ACTN -> H+ + NADH + Acetyl-CoA + Acetaldehyde in the cytosol. acetyl-CoA:acetoin O-acetyltransferase (EC 2.3.1.190), encoded by NC_004567.2_1948063_1946960 and NC_004567.2_1946955_1945981.

L-malate degradation I
- H+ + L-Malate -> CO2 + L-Lactate in the cytosol. malolactic enzyme (EC 4.1.1.101), encoded by NC_004567.2_1015132_1016772.

nitrate reduction I (denitrification)
- Ubiquinol-8 + Nitrate -> H2O + Nitrite + Ubiquinone-8 in the cytosol. NarA (EC 1.7.5.1), encoded by NC_004567.2_1368150_1371818 and NC_004567.2_1371811_1373289.

nitrate reduction III (dissimilatory)
- Ubiquinol-8 + Nitrate -> H2O + Nitrite + Ubiquinone-8 in the cytosol. NarA (EC 1.7.5.1), encoded by NC_004567.2_1368150_1371818 and NC_004567.2_1371811_1373289.

nitrate reduction VIII (dissimilatory)
- Ubiquinol-8 + Nitrate -> H2O + Nitrite + Ubiquinone-8 in the cytosol. NarA (EC 1.7.5.1), encoded by NC_004567.2_1368150_1371818 and NC_004567.2_1371811_1373289.

nitrate reduction VII (denitrification)
- Ubiquinol-8 + Nitrate -> H2O + Nitrite + Ubiquinone-8 in the cytosol. NarA (EC 1.7.5.1), encoded by NC_004567.2_1368150_1371818 and NC_004567.2_1371811_1373289.

4-toluenecarboxylate degradation
- H+ + O2 + NADH + phenazine-1-carboxylic acid <-> H2O + CO2 + NAD + 1-hydroxyphenazine in the cytosol. 1-hydroxyphenazine synthase (EC 2.8.3.10), encoded by NC_004567.2_1006623_1008158 and NC_004567.2_1005728_1006630.

L-carnitine degradation I
- H+ + O2 + NADH + phenazine-1-carboxylic acid <-> H2O + CO2 + NAD + 1-hydroxyphenazine in the cytosol. 1-hydroxyphenazine synthase (EC 2.8.3.10), encoded by NC_004567.2_1006623_1008158 and NC_004567.2_1005728_1006630.

L-homomethionine biosynthesis
- L-Methionine + 2-Oxo acid <-> H+ + 4-methylthio 2-oxobutyrate + L-Amino acid in the cytosol. L-methionine:2-oxo-acid aminotransferase (EC 2.6.1.88), encoded by NC_004567.2_310326_311492.

dimethylsulfoniopropanoate biosynthesis III (algae and phytoplankton)
- L-Methionine + 2-Oxo acid <-> H+ + 4-methylthio 2-oxobutyrate + L-Amino acid in the cytosol. L-methionine:2-oxo-acid aminotransferase (EC 2.6.1.88), encoded by NC_004567.2_310326_311492.

ethylene biosynthesis III (microbes)
- L-Methionine + 2-Oxo acid <-> H+ + 4-methylthio 2-oxobutyrate + L-Amino acid in the cytosol. L-methionine:2-oxo-acid aminotransferase (EC 2.6.1.88), encoded by NC_004567.2_310326_311492.

Entner-Doudoroff shunt
- (2R)-2-hydroxy-4-oxopentanedioate <-> Pyruvate + Glyoxalate in the cytosol. D-4-Hydroxy-2-oxoglutarate glyoxylate-lyase (EC 4.1.1.112, 4.1.1.3, 7.2.4.2), encoded by NC_004567.2_1930973_1927554 and NC_004567.2_1003215_1004306.

D-galacturonate degradation I
- (2R)-2-hydroxy-4-oxopentanedioate <-> Pyruvate + Glyoxalate in the cytosol. D-4-Hydroxy-2-oxoglutarate glyoxylate-lyase (EC 4.1.1.112, 4.1.1.3, 7.2.4.2), encoded by NC_004567.2_1930973_1927554 and NC_004567.2_1003215_1004306.

trans-4-hydroxy-L-proline degradation I
- 2-Oxoglutarate + (2S,4R)-2-amino-4-hydroxypentanedioate <-> L-Glutamate + (2R)-2-hydroxy-4-oxopentanedioate in the cytosol. L-erythro-4-Hydroxyglutamate:2-oxoglutarate aminotransferase (EC 2.6.1.1), encoded by NC_004567.2_1578273_1579436 or NC_004567.2_2383641_2384723 or NC_004567.2_1165573_1164500.
- (2R)-2-hydroxy-4-oxopentanedioate <-> Pyruvate + Glyoxalate in the cytosol. D-4-Hydroxy-2-oxoglutarate glyoxylate-lyase (EC 4.1.1.112, 4.1.1.3, 7.2.4.2), encoded by NC_004567.2_1930973_1927554 and NC_004567.2_1003215_1004306.

D-fructuronate degradation
- (2R)-2-hydroxy-4-oxopentanedioate <-> Pyruvate + Glyoxalate in the cytosol. D-4-Hydroxy-2-oxoglutarate glyoxylate-lyase (EC 4.1.1.112, 4.1.1.3, 7.2.4.2), encoded by NC_004567.2_1930973_1927554 and NC_004567.2_1003215_1004306.

D-glucosaminate degradation
- (2R)-2-hydroxy-4-oxopentanedioate <-> Pyruvate + Glyoxalate in the cytosol. D-4-Hydroxy-2-oxoglutarate glyoxylate-lyase (EC 4.1.1.112, 4.1.1.3, 7.2.4.2), encoded by NC_004567.2_1930973_1927554 and NC_004567.2_1003215_1004306.

succinate fermentation to butanoate
- H+ + NADPH + Succinyl-CoA <-> NADP + CoA + 4-Oxobutanoate in the cytosol. succinate-semialdehyde:NADP+ oxidoreductase (CoA-acylating) (EC 1.2.1.76), encoded by NC_004567.2_301528_300224.

crotonyl-CoA/ethylmalonyl-CoA/hydroxybutyryl-CoA cycle (engineered)
- H+ + NADPH + Succinyl-CoA <-> NADP + CoA + 4-Oxobutanoate in the cytosol. succinate-semialdehyde:NADP+ oxidoreductase (CoA-acylating) (EC 1.2.1.76), encoded by NC_004567.2_301528_300224.

tRNA splicing I
- H2O + ADP ribose 1''-phosphate -> Phosphate + ADPribose in the cytosol. ADP-ribose 1''-phosphate phosphohydrolase (EC 3.1.3.84), no gene assigned.

daidzin and daidzein degradation
- 2 (3R,4S)-tetrahydrodaidzein -> H2O + Equol + (S)-4',7-dihydroxyisoflavanone in the cytosol. tetrahydrodaidzein reductase, encoded by NC_004567.2_2791105_2792463.

dimethyl sulfoxide degradation
- H+ + NADH + DMSO -> H2O + NAD + Methyl sulfide in the cytosol. RXN-9739 (EC 1.6.98.-), encoded by NC_004567.2_1371811_1373262 and NC_004567.2_2570683_2569976.

L-alanine biosynthesis III
- L-Cysteine + a [ThiI sulfur-carrier protein]-L-cysteine -> L-Alanine + a ThiI persulfide in the cytosol. RXN-9787 (EC 2.8.1.7), encoded by NC_004567.2_1347220_1348419 or NC_004567.2_2105185_2104076 or NC_004567.2_1970622_1969492.
- 2 Reducedferredoxin + a ThiI persulfide + Adenylated-ThiS-Proteins -> AMP + 2 Oxidizedferredoxin + a [ThiI sulfur-carrier protein]-L-cysteine + C-terminal Gly-NH-CH(2)-C(O)SH residue in the cytosol. RXN-9788 (EC 2.8.1.7), encoded by NC_004567.2_1347220_1348419 or NC_004567.2_2105185_2104076 or NC_004567.2_1970622_1969492.

molybdopterin biosynthesis
- L-Cysteine + a [ThiI sulfur-carrier protein]-L-cysteine -> L-Alanine + a ThiI persulfide in the cytosol. RXN-9787 (EC 2.8.1.7), encoded by NC_004567.2_1347220_1348419 or NC_004567.2_2105185_2104076 or NC_004567.2_1970622_1969492.
- 2 Reducedferredoxin + a ThiI persulfide + Adenylated-ThiS-Proteins -> AMP + 2 Oxidizedferredoxin + a [ThiI sulfur-carrier protein]-L-cysteine + C-terminal Gly-NH-CH(2)-C(O)SH residue in the cytosol. RXN-9788 (EC 2.8.1.7), encoded by NC_004567.2_1347220_1348419 or NC_004567.2_2105185_2104076 or NC_004567.2_1970622_1969492.

[2Fe-2S] iron-sulfur cluster biosynthesis
- L-Cysteine + a [ThiI sulfur-carrier protein]-L-cysteine -> L-Alanine + a ThiI persulfide in the cytosol. RXN-9787 (EC 2.8.1.7), encoded by NC_004567.2_1347220_1348419 or NC_004567.2_2105185_2104076 or NC_004567.2_1970622_1969492.
- 2 Reducedferredoxin + a ThiI persulfide + Adenylated-ThiS-Proteins -> AMP + 2 Oxidizedferredoxin + a [ThiI sulfur-carrier protein]-L-cysteine + C-terminal Gly-NH-CH(2)-C(O)SH residue in the cytosol. RXN-9788 (EC 2.8.1.7), encoded by NC_004567.2_1347220_1348419 or NC_004567.2_2105185_2104076 or NC_004567.2_1970622_1969492.

tRNA-uridine 2-thiolation and selenation (bacteria)
- L-Cysteine + a [ThiI sulfur-carrier protein]-L-cysteine -> L-Alanine + a ThiI persulfide in the cytosol. RXN-9787 (EC 2.8.1.7), encoded by NC_004567.2_1347220_1348419 or NC_004567.2_2105185_2104076 or NC_004567.2_1970622_1969492.
- 2 Reducedferredoxin + a ThiI persulfide + Adenylated-ThiS-Proteins -> AMP + 2 Oxidizedferredoxin + a [ThiI sulfur-carrier protein]-L-cysteine + C-terminal Gly-NH-CH(2)-C(O)SH residue in the cytosol. RXN-9788 (EC 2.8.1.7), encoded by NC_004567.2_1347220_1348419 or NC_004567.2_2105185_2104076 or NC_004567.2_1970622_1969492.

bis(guanylyl molybdopterin) cofactor sulfurylation
- L-Cysteine + a [ThiI sulfur-carrier protein]-L-cysteine -> L-Alanine + a ThiI persulfide in the cytosol. RXN-9787 (EC 2.8.1.7), encoded by NC_004567.2_1347220_1348419 or NC_004567.2_2105185_2104076 or NC_004567.2_1970622_1969492.
- 2 Reducedferredoxin + a ThiI persulfide + Adenylated-ThiS-Proteins -> AMP + 2 Oxidizedferredoxin + a [ThiI sulfur-carrier protein]-L-cysteine + C-terminal Gly-NH-CH(2)-C(O)SH residue in the cytosol. RXN-9788 (EC 2.8.1.7), encoded by NC_004567.2_1347220_1348419 or NC_004567.2_2105185_2104076 or NC_004567.2_1970622_1969492.

cytidylyl molybdenum cofactor sulfurylation
- L-Cysteine + a [ThiI sulfur-carrier protein]-L-cysteine -> L-Alanine + a ThiI persulfide in the cytosol. RXN-9787 (EC 2.8.1.7), encoded by NC_004567.2_1347220_1348419 or NC_004567.2_2105185_2104076 or NC_004567.2_1970622_1969492.
- 2 Reducedferredoxin + a ThiI persulfide + Adenylated-ThiS-Proteins -> AMP + 2 Oxidizedferredoxin + a [ThiI sulfur-carrier protein]-L-cysteine + C-terminal Gly-NH-CH(2)-C(O)SH residue in the cytosol. RXN-9788 (EC 2.8.1.7), encoded by NC_004567.2_1347220_1348419 or NC_004567.2_2105185_2104076 or NC_004567.2_1970622_1969492.

brassinolide biosynthesis II
- NAD + Isolithocholate <-> H+ + NADH + 3-Oxo-5beta-cholanate in the cytosol. 3beta-hydroxycholanate 3-dehydrogenase (NAD+) forming isoLCA (EC 1.1.1.391), encoded by NC_004567.2_3018741_3017896 or NC_004567.2_2497191_2496358 or NC_004567.2_203381_204208 or NC_004567.2_119752_120567.
- NAD + 3beta,12alpha-dihydroxy-5beta-cholan-24-oate <-> H+ + NADH + (5beta,12alpha)-12-hydroxy-3-oxocholan-24-oate in the cytosol. 3beta-hydroxycholanate 3-dehydrogenase (NAD+) forming isoDCA (EC 1.1.1.391), encoded by NC_004567.2_3018741_3017896 or NC_004567.2_2497191_2496358 or NC_004567.2_203381_204208 or NC_004567.2_119752_120567.

brassinolide biosynthesis I
- NAD + Isolithocholate <-> H+ + NADH + 3-Oxo-5beta-cholanate in the cytosol. 3beta-hydroxycholanate 3-dehydrogenase (NAD+) forming isoLCA (EC 1.1.1.391), encoded by NC_004567.2_3018741_3017896 or NC_004567.2_2497191_2496358 or NC_004567.2_203381_204208 or NC_004567.2_119752_120567.
- NAD + 3beta,12alpha-dihydroxy-5beta-cholan-24-oate <-> H+ + NADH + (5beta,12alpha)-12-hydroxy-3-oxocholan-24-oate in the cytosol. 3beta-hydroxycholanate 3-dehydrogenase (NAD+) forming isoDCA (EC 1.1.1.391), encoded by NC_004567.2_3018741_3017896 or NC_004567.2_2497191_2496358 or NC_004567.2_203381_204208 or NC_004567.2_119752_120567.

ISOBILE-BIOSYN
- NAD + Isolithocholate <-> H+ + NADH + 3-Oxo-5beta-cholanate in the cytosol. 3beta-hydroxycholanate 3-dehydrogenase (NAD+) forming isoLCA (EC 1.1.1.391), encoded by NC_004567.2_3018741_3017896 or NC_004567.2_2497191_2496358 or NC_004567.2_203381_204208 or NC_004567.2_119752_120567.
- NAD + 3beta,12alpha-dihydroxy-5beta-cholan-24-oate <-> H+ + NADH + (5beta,12alpha)-12-hydroxy-3-oxocholan-24-oate in the cytosol. 3beta-hydroxycholanate 3-dehydrogenase (NAD+) forming isoDCA (EC 1.1.1.391), encoded by NC_004567.2_3018741_3017896 or NC_004567.2_2497191_2496358 or NC_004567.2_203381_204208 or NC_004567.2_119752_120567.

tetrahydromethanopterin biosynthesis
- [1-(2-amino-7-methyl-4-oxo-7,8-dihydro-3H-pteridin-6-yl)]ethyl diphosphate + (1S)-1-(4-aminophenyl)-1,4-anhydro-5-O-phosphonato-D-ribitol -> PPi + [1-(2-amino-7-methyl-4-oxo-7,8-dihydro-3H-pteridin-6-yl)]ethyl-4-(beta-D-ribofuranosyl)aminobenzene 5'-phosphate in the cytosol. 7,8-dihydropterin-6-yl-methyl-4-(?-D-ribofuranosyl)aminobenzene 5'-phosphate synthase (EC 2.5.1.105), encoded by NC_004567.2_42922_43698.

(1,4)-beta-D-xylan degradation
- 9 H2O + Xylan-b-1-4-e0 -> 10 Xylose in the extracellular space. Extracellular xylooligosaccharide degradation (EC 3.2.1.37), encoded by NC_004567.2_3141913_3140495 or NC_004567.2_2471912_2470506 or NC_004567.2_2470446_2469049 or NC_004567.2_3143447_3142029 or NC_004567.2_2801220_2799787 or NC_004567.2_3244334_3242961 or NC_004567.2_393611_395011 or NC_004567.2_2679912_2678563 or NC_004567.2_3127051_3125633.